A KEGG organism pathway
Organism: Citrobacter farmeri (Prokaryotes > Bacteria > Enterobacteria > Citrobacter) (part 2 of 3)
Derived from the reference map by orthology, which does not show that the pathway is active here.

## Reaction sequence 14
10) (S)-3-Hydroxybutanoyl-CoA <=> Acetoacetyl-CoA. (S)-3-Hydroxybutanoyl-CoA + NAD+ <=> Acetoacetyl-CoA + NADH + H+ (R01975, EC 1.1.1.35). Catalysed by 3-hydroxyacyl-CoA dehydrogenase / enoyl-CoA hydratase / 3-hydroxybutyryl-CoA epimerase: fadJ; 3-hydroxyacyl-CoA dehydrogenase / enoyl-CoA hydratase / 3-hydroxybutyryl-CoA epimerase / enoyl-CoA isomerase: fadB.
11) Acetoacetyl-CoA <=> Acetyl-CoA. 2 Acetyl-CoA <=> CoA + Acetoacetyl-CoA (R00238, EC 2.3.1.16, 2.3.1.9). Catalysed by acetyl-CoA C-acetyltransferase: CI104_01615, CI104_17270, CI104_20455; acetyl-CoA acyltransferase: fadI (CI104_17835), fadA (CI104_24655).

## Further reactions
  Acetyl-CoA <=> Malonyl-CoA. ATP + Acetyl-CoA + HCO3- <=> ADP + Orthophosphate + Malonyl-CoA (R00742, EC 6.4.1.2). Catalysed by acetyl-CoA carboxylase, biotin carboxylase subunit: accC (CI104_02420); acetyl-CoA carboxylase carboxyl transferase subunit alpha: accA (CI104_05375); acetyl-CoA carboxylase carboxyl transferase subunit beta: accD (CI104_17725); acetyl-CoA carboxylase biotin carboxyl carrier protein: accB (CI104_02425).
  3-Hydroxypropionyl-CoA <=> Propenoyl-CoA. 3-Hydroxypropionyl-CoA <=> Propenoyl-CoA + H2O (R03045, EC 4.2.1.17). Catalysed by 3-hydroxyacyl-CoA dehydrogenase / enoyl-CoA hydratase / 3-hydroxybutyryl-CoA epimerase: fadJ; 3-hydroxyacyl-CoA dehydrogenase / enoyl-CoA hydratase / 3-hydroxybutyryl-CoA epimerase / enoyl-CoA isomerase: fadB.
  Propenoyl-CoA <=> Propanoyl-CoA. Propanoyl-CoA + NADP+ <=> Propenoyl-CoA + NADPH + H+ (R00919, EC 1.3.1.-). Catalysed by acrylyl-CoA reductase (NADPH): CI104_02445.
  2-Hydroxymuconate <=> gamma-Oxalocrotonate (R03966, EC 5.3.2.6). Catalysed by 4-oxalocrotonate tautomerase: CI104_13280.
  Acetaldehyde <=> Acetyl-CoA. Acetaldehyde + CoA + NAD+ <=> Acetyl-CoA + NADH + H+ (R00228, EC 1.2.1.10). Catalysed by aldehyde dehydrogenase: CI104_18270; acetaldehyde dehydrogenase / alcohol dehydrogenase: CI104_14295.
  2-Hydroxy-5-methyl-cis,cis-muconate <=> 2-Oxo-5-methyl-cis-muconate (R05389, EC 5.3.2.6). Catalysed by 4-oxalocrotonate tautomerase: CI104_13280.
  L-Lysine <=> D-Lysine (R00460, EC 5.1.1.10). Catalysed by amino-acid racemase: CI104_20435.
  Delta1-Piperideine-2-carboxylate <=> L-Pipecolate. L-Pipecolate + NADP+ <=> Delta1-Piperideine-2-carboxylate + NADPH + H+ (R02203, EC 1.5.1.21). Catalysed by delta1-piperideine-2-carboxylate reductase: CI104_21370.
  2-Oxoadipate <=> (R)-2-Hydroxyglutarate. 2-Oxoadipate + Oxygen <=> (R)-2-Hydroxyglutarate + CO2 (R13011, EC 1.13.11.93). Catalysed by 2-oxoadipate dioxygenase/decarboxylase: CI104_13545.
  (R)-2-Hydroxyglutarate <=> 2-Oxoglutarate (R13036, EC 1.1.-.-). Catalysed by (R)-2-hydroxyglutarate dehydrogenase: CI104_12105.
  Glycine <=> L-Serine. 5,10-Methylenetetrahydrofolate + Glycine + H2O <=> Tetrahydrofolate + L-Serine (R00945, EC 2.1.2.1). Catalysed by glycine hydroxymethyltransferase: CI104_18715.
  Hydroxypyruvate <=> D-Glycerate. D-Glycerate + NAD+ <=> Hydroxypyruvate + NADH + H+ (R01388, EC 1.1.1.81). Catalysed by glyoxylate/hydroxypyruvate/2-ketogluconate reductase: CI104_00895; glyoxylate/hydroxypyruvate reductase: CI104_10215.
  D-Glycerate <=> 2-Phospho-D-glycerate. D-Glycerate + ATP <=> 2-Phospho-D-glycerate + ADP (R08572, EC 2.7.1.165). Catalysed by glycerate 2-kinase: CI104_03135, CI104_20065.
  2-Phospho-D-glycerate <=> Phosphoenolpyruvate. 2-Phospho-D-glycerate <=> Phosphoenolpyruvate + H2O (R00658, EC 4.2.1.11). Catalysed by enolase 1/2/3: CI104_20035.
  5-Carboxy-2-pentenoyl-CoA <=> (3S)-3-Hydroxyadipyl-CoA. 5-Carboxy-2-pentenoyl-CoA + H2O <=> (3S)-3-Hydroxyadipyl-CoA (R06942, EC 4.2.1.17). Catalysed by 3-hydroxyacyl-CoA dehydrogenase / enoyl-CoA hydratase / 3-hydroxybutyryl-CoA epimerase: fadJ; 3-hydroxyacyl-CoA dehydrogenase / enoyl-CoA hydratase / 3-hydroxybutyryl-CoA epimerase / enoyl-CoA isomerase: fadB.
  (3S)-3-Hydroxyadipyl-CoA <=> 3-Oxoadipyl-CoA. (3S)-3-Hydroxyadipyl-CoA + NAD+ <=> 3-Oxoadipyl-CoA + NADH + H+ (R06941, EC 1.1.1.35). Catalysed by 3-hydroxyacyl-CoA dehydrogenase / enoyl-CoA hydratase / 3-hydroxybutyryl-CoA epimerase: fadJ; 3-hydroxyacyl-CoA dehydrogenase / enoyl-CoA hydratase / 3-hydroxybutyryl-CoA epimerase / enoyl-CoA isomerase: fadB.
  3-Oxoadipyl-CoA <=> Succinyl-CoA. Succinyl-CoA + Acetyl-CoA <=> CoA + 3-Oxoadipyl-CoA (R00829, EC 2.3.1.16, 2.3.1.174). Catalysed by acetyl-CoA acyltransferase: fadI, fadA; 3-oxoadipyl-CoA thiolase: pcaF (CI104_13795).
  Acetate <=> Acetyl-CoA. ATP + Acetate + CoA <=> AMP + Diphosphate + Acetyl-CoA (R00235, EC 6.2.1.1). Catalysed by acetyl-CoA synthetase: acs (CI104_23215).
  CO2 <=> Formate. CO2 + Hydrogen <=> Formate (R12754, EC 1.17.98.5). Catalysed by formate dehydrogenase (hydrogenase) / hydrogen-dependent carbon dioxide reductase: CI104_11530, CI104_23140.
  10-Formyltetrahydrofolate <=> 5,10-Methenyltetrahydrofolate. 5,10-Methenyltetrahydrofolate + H2O <=> 10-Formyltetrahydrofolate + H+ (R01655, EC 3.5.4.9). Catalysed by methylenetetrahydrofolate dehydrogenase (NADP+) / methenyltetrahydrofolate cyclohydrolase: CI104_07030.
  5,10-Methenyltetrahydrofolate <=> 5,10-Methylenetetrahydrofolate. 5,10-Methylenetetrahydrofolate + NADP+ <=> 5,10-Methenyltetrahydrofolate + NADPH (R01220, EC 1.5.1.5). Catalysed by methylenetetrahydrofolate dehydrogenase (NADP+) / methenyltetrahydrofolate cyclohydrolase: CI104_07030.
  5,10-Methylenetetrahydrofolate <=> 5-Methyltetrahydrofolate. 5-Methyltetrahydrofolate + NAD+ <=> 5,10-Methylenetetrahydrofolate + NADH + H+ (R07168, EC 1.5.1.54). Catalysed by methylenetetrahydrofolate reductase (NADH): metF (CI104_24040).
  (2R)-3-Sulfolactate <=> 3-Sulfopyruvate. (2R)-3-Sulfolactate + NAD+ <=> 3-Sulfopyruvate + NADH + H+ (R07136, EC 1.1.1.37). Catalysed by malate dehydrogenase: CI104_02540.
  D-Galactonate <=> 2-Dehydro-3-deoxy-D-galactonate. D-Galactonate <=> 2-Dehydro-3-deoxy-D-galactonate + H2O (R03033, EC 4.2.1.6). Catalysed by galactonate dehydratase: CI104_00045.
  L-Aspartate <=> 4-Phospho-L-aspartate. ATP + L-Aspartate <=> ADP + 4-Phospho-L-aspartate (R00480, EC 2.7.2.4). Catalysed by aspartate kinase: CI104_23470; bifunctional aspartokinase / homoserine dehydrogenase 1: CI104_04465; bifunctional aspartokinase / homoserine dehydrogenase 2: metL (CI104_24055).
  4-Phospho-L-aspartate <=> L-Aspartate 4-semialdehyde. L-Aspartate 4-semialdehyde + Orthophosphate + NADP+ <=> 4-Phospho-L-aspartate + NADPH + H+ (R02291, EC 1.2.1.11). Catalysed by aspartate-semialdehyde dehydrogenase: asd (CI104_01540).
  D-Fructose 6-phosphate <=> D-Fructose 1,6-bisphosphate. ATP + D-Fructose 6-phosphate <=> ADP + D-Fructose 1,6-bisphosphate (R00756, EC 2.7.1.11). Catalysed by 6-phosphofructokinase 1: pfkA (CI104_24210), CI104_24365; 6-phosphofructokinase 2: CI104_11910.
  6-Phospho-D-gluconate <=> 2-Dehydro-3-deoxy-6-phospho-D-gluconate. 6-Phospho-D-gluconate <=> 2-Dehydro-3-deoxy-6-phospho-D-gluconate + H2O (R02036, EC 4.2.1.12). Catalysed by phosphogluconate dehydratase: edd (CI104_15315).
  Oxaloacetate <=> Phosphoenolpyruvate. ATP + Oxaloacetate <=> ADP + Phosphoenolpyruvate + CO2 (R00341, EC 4.1.1.49). Catalysed by phosphoenolpyruvate carboxykinase (ATP): pckA (CI104_01730).
  (S)-Malate <=> Pyruvate + CO2. (S)-Malate + NADP+ <=> Pyruvate + CO2 + NADPH + H+ (R00216, EC 1.1.1.40). Catalysed by malate dehydrogenase (oxaloacetate-decarboxylating)(NADP+): CI104_18315.
  Acetaldehyde <=> Acetate. Acetaldehyde + NADP+ + H2O <=> Acetate + NADPH + H+ (R00711, EC 1.2.1.-). Catalysed by aldehyde dehydrogenase: CI104_00755.
  Ethylene glycol <=> Glycolaldehyde. Ethylene glycol + NAD+ <=> Glycolaldehyde + NADH + H+ (R01781, EC 1.1.1.77). Catalysed by lactaldehyde reductase: CI104_09905.
  Glycolaldehyde <=> Glycolate. Glycolaldehyde + NAD+ + H2O <=> Glycolate + NADH + H+ (R01333, EC 1.2.1.21). Catalysed by lactaldehyde dehydrogenase / glycolaldehyde dehydrogenase: CI104_13605.
  Glycolate <=> Glyoxylate. Glycolate + NADP+ <=> Glyoxylate + NADPH + H+ (R00465, EC 1.1.1.79). Catalysed by glyoxylate/hydroxypyruvate/2-ketogluconate reductase: CI104_00895; glyoxylate/hydroxypyruvate reductase: CI104_10215.
  (S)-Malate <=> Glyoxylate. (S)-Malate + CoA <=> Acetyl-CoA + H2O + Glyoxylate (R00472, EC 2.3.3.9). Catalysed by malate synthase: CI104_23620.
  Pyruvate <=> Phosphoenolpyruvate. ATP + Pyruvate <=> ADP + Phosphoenolpyruvate (R00200, EC 2.7.1.40). Catalysed by pyruvate kinase: CI104_12170, pyk (CI104_15330).
  Pyruvate <=> Acetyl-CoA. Pyruvate + CoA + NAD+ <=> Acetyl-CoA + CO2 + NADH + H+ (R00209, EC 1.2.1.104). Catalysed by pyruvate dehydrogenase E1 component: aceE (CI104_05010); dihydrolipoyl dehydrogenase: lpdA (CI104_05020); pyruvate dehydrogenase E2 component (dihydrolipoyllysine-residue acetyltransferase): aceF (CI104_05015).
  Pyruvate <=> Acetyl-CoA. Acetyl-CoA + Formate <=> CoA + Pyruvate (R00212, EC 2.3.1.54). Catalysed by formate C-acetyltransferase: pflB (CI104_03165), pflB (CI104_09005).
  Succinate semialdehyde <=> Succinate. Succinate semialdehyde + NAD+ + H2O <=> Succinate + NADH + H+ (R00713, EC 1.2.1.16, 1.2.1.24). Catalysed by succinate-semialdehyde dehydrogenase / glutarate-semialdehyde dehydrogenase: gabD, CI104_19495; succinate-semialdehyde dehydrogenase: CI104_12900.
  Succinate semialdehyde <=> Succinate. Succinate semialdehyde + NADP+ + H2O <=> Succinate + NADPH + H+ (R00714, EC 1.2.1.16, 1.2.1.79). Catalysed by succinate-semialdehyde dehydrogenase / glutarate-semialdehyde dehydrogenase: gabD, CI104_19495; succinate-semialdehyde dehydrogenase: CI104_12900.
  4-Methylcatechol <=> 3-Methyl-cis,cis-hexadienedioate. 4-Methylcatechol + Oxygen <=> 3-Methyl-cis,cis-hexadienedioate (R05299, EC 1.13.11.1). Catalysed by catechol 1,2-dioxygenase: catA.
  3-Methyl-cis,cis-hexadienedioate <=> 3-Methylmuconolactone (R09229, EC 5.5.1.1). Catalysed by muconate cycloisomerase: CI104_13205.
  L-Glutamate <=> L-Glutamine. 2 L-Glutamate + NADP+ <=> L-Glutamine + 2-Oxoglutarate + NADPH + H+ (R00114, EC 1.4.1.13). Catalysed by glutamate synthase (NADPH) large chain: CI104_02635; glutamate synthase (NADPH) small chain: CI104_02630.
  2-Oxoglutarate <=> Succinyl-CoA. 2-Oxoglutarate + CoA + NAD+ <=> Succinyl-CoA + CO2 + NADH + H+ (R08549, EC 1.2.1.105). Catalysed by 2-oxoglutarate dehydrogenase E1 component: sucA (CI104_07910); dihydrolipoyl dehydrogenase: lpdA; 2-oxoglutarate dehydrogenase E2 component (dihydrolipoamide succinyltransferase): CI104_07915.
  4-Aminobutanoate <=> Succinate semialdehyde. 4-Aminobutanoate + 2-Oxoglutarate <=> Succinate semialdehyde + L-Glutamate (R01648, EC 2.6.1.19). Catalysed by 4-aminobutyrate aminotransferase: CI104_01420; 4-aminobutyrate aminotransferase / (S)-3-amino-2-methylpropionate transaminase / 5-aminovalerate transaminase: CI104_19500.
  L-Glutamate <=> L-Glutamyl-tRNA(Glu). tRNA(Glu) + L-Glutamate + ATP <=> L-Glutamyl-tRNA(Glu) + Diphosphate + AMP (R05578, EC 6.1.1.17). Catalysed by glutamyl-tRNA synthetase: CI104_18040.
  L-Glutamyl-tRNA(Glu) <=> (S)-4-Amino-5-oxopentanoate. L-Glutamyl-tRNA(Glu) + NADPH + H+ <=> (S)-4-Amino-5-oxopentanoate + tRNA(Glu) + NADP+ (R04109, EC 1.2.1.70). Catalysed by glutamyl-tRNA reductase: CI104_14440.
  (S)-4-Amino-5-oxopentanoate <=> 5-Aminolevulinate. 5-Aminolevulinate <=> (S)-4-Amino-5-oxopentanoate (R02272, EC 5.4.3.8). Catalysed by glutamate-1-semialdehyde 2,1-aminomutase: hemL (CI104_05220).
  5-Aminolevulinate <=> Porphobilinogen. 2 5-Aminolevulinate <=> Porphobilinogen + 2 H2O (R00036, EC 4.2.1.24). Catalysed by porphobilinogen synthase: CI104_06000.
  Porphobilinogen <=> Hydroxymethylbilane. 4 Porphobilinogen + H2O <=> Hydroxymethylbilane + 4 Ammonia (R00084, EC 2.5.1.61). Catalysed by hydroxymethylbilane synthase: CI104_24825.
  Hydroxymethylbilane <=> Uroporphyrinogen III. Hydroxymethylbilane <=> Uroporphyrinogen III + H2O (R03165, EC 4.2.1.75). Catalysed by uroporphyrinogen-III synthase: CI104_24830.
  Uroporphyrinogen III <=> Precorrin 2. 2 S-Adenosyl-L-methionine + Uroporphyrinogen III <=> 2 S-Adenosyl-L-homocysteine + Precorrin 2 (R03194, EC 2.1.1.107). Catalysed by uroporphyrin-III C-methyltransferase / precorrin-2 dehydrogenase / sirohydrochlorin ferrochelatase: cobA (CI104_01855); uroporphyrin-III C-methyltransferase: cobA (CI104_07975); uroporphyrin-III C-methyltransferase: CI104_24835.
  Precorrin 2 <=> Sirohydrochlorin. Precorrin 2 + NAD+ <=> Sirohydrochlorin + NADH + H+ (R03947, EC 1.3.1.76). Catalysed by uroporphyrin-III C-methyltransferase / precorrin-2 dehydrogenase / sirohydrochlorin ferrochelatase: cobA.
  Isocitrate <=> Glyoxylate. Isocitrate <=> Succinate + Glyoxylate (R00479, EC 4.1.3.1). Catalysed by isocitrate/methylisocitrate lyase: CI104_23615.
  3-Phospho-D-glycerate <=> 3-Phosphonooxypyruvate. 3-Phospho-D-glycerate + NAD+ <=> 3-Phosphonooxypyruvate + NADH + H+ (R01513, EC 1.1.1.95). Catalysed by D-3-phosphoglycerate dehydrogenase / 2-oxoglutarate reductase: CI104_21120.
  Glycerone phosphate <=> Methylglyoxal. Glycerone phosphate <=> Methylglyoxal + Orthophosphate (R01016, EC 4.2.3.3). Catalysed by methylglyoxal synthase: mgsA (CI104_09280).
  D-Ribose 5-phosphate <=> 5-Phospho-alpha-D-ribose 1-diphosphate. ATP + D-Ribose 5-phosphate <=> AMP + 5-Phospho-alpha-D-ribose 1-diphosphate (R01049, EC 2.7.6.1). Catalysed by ribose-phosphate pyrophosphokinase: CI104_14460.
  L-Serine <=> O-Acetyl-L-serine. L-Serine + Acetyl-CoA <=> O-Acetyl-L-serine + CoA (R00586, EC 2.3.1.30). Catalysed by serine O-acetyltransferase: CI104_00670.
  Hydrogen sulfide + O-Acetyl-L-serine <=> Acetate + L-Cysteine. O-Acetyl-L-serine + Hydrogen sulfide <=> L-Cysteine + Acetate (R00897, EC 2.5.1.47). Catalysed by cysteine synthase: CI104_06470, cysK (CI104_18120).
  L-Serine <=> 5,10-Methylenetetrahydromethanopterin. L-Serine + 5,6,7,8-Tetrahydromethanopterin <=> 5,10-Methylenetetrahydromethanopterin + Glycine + H2O (R09099, EC 2.1.2.1). Catalysed by glycine hydroxymethyltransferase: CI104_18715.
  2-Phospho-D-glycerate <=> 3-Phospho-D-glycerate (R01518, EC 5.4.2.11, 5.4.2.12). Catalysed by 2,3-bisphosphoglycerate-dependent phosphoglycerate mutase: gpmA (CI104_08160); 2,3-bisphosphoglycerate-independent phosphoglycerate mutase: CI104_00640; 2,3-bisphosphoglycerate-dependent phosphoglycerate mutase: CI104_04415.
  alpha-D-Glucose 6-phosphate <=> beta-D-Fructose 6-phosphate (R02740, EC 5.3.1.9). Catalysed by glucose-6-phosphate isomerase: CI104_23465; glucose-6-phosphate isomerase, archaeal: CI104_04570, CI104_04575.
  Toluate <=> cis-1,2-Dihydroxy-4-methylcyclohexa-3,5-diene-1-carboxylate. Toluate + Oxygen + NADPH + H+ <=> cis-1,2-Dihydroxy-4-methylcyclohexa-3,5-diene-1-carboxylate + NADP+ (R05291, EC 1.14.12.-). Catalysed by benzoate/toluate 1,2-dioxygenase subunit alpha: CI104_13190; benzoate/toluate 1,2-dioxygenase subunit beta: benB; benzoate/toluate 1,2-dioxygenase reductase component: CI104_13180.
  cis-1,2-Dihydroxy-4-methylcyclohexa-3,5-diene-1-carboxylate <=> 4-Methylcatechol. cis-1,2-Dihydroxy-4-methylcyclohexa-3,5-diene-1-carboxylate + NADP+ <=> 4-Methylcatechol + CO2 + NADPH + H+ (R05293, EC 1.3.1.67). Catalysed by dihydroxycyclohexadiene carboxylate dehydrogenase: benD.
  4-Maleylacetoacetate <=> 4-Fumarylacetoacetate (R03181, EC 5.2.1.2). Catalysed by maleylacetoacetate isomerase: maiA (CI104_16810).
  2,5-Dihydroxybenzoate <=> Maleylpyruvate. 2,5-Dihydroxybenzoate + Oxygen <=> Maleylpyruvate (R02656, EC 1.13.11.4). Catalysed by gentisate 1,2-dioxygenase: gtdA (CI104_16820).
  3-Fumarylpyruvate <=> Fumarate + Pyruvate. 3-Fumarylpyruvate + H2O <=> Fumarate + Pyruvate (R01085, EC 3.7.1.20). Catalysed by fumarylpyruvate hydrolase: CI104_16815.
  4-Hydroxybenzoate <=> Phenol. 4-Hydroxybenzoate <=> Phenol + CO2 (R01238, EC 4.1.1.61). Catalysed by vanillate/4-hydroxybenzoate decarboxylase subunit C: CI104_19905; flavin prenyltransferase: CI104_17700, CI104_19910; vanillate/4-hydroxybenzoate decarboxylase subunit D: CI104_19900.
  3,4-Dihydroxybenzoate <=> 3-Carboxy-cis,cis-muconate. 3,4-Dihydroxybenzoate + Oxygen <=> 3-Carboxy-cis,cis-muconate (R01631, EC 1.13.11.3). Catalysed by protocatechuate 3,4-dioxygenase, alpha subunit: pcaG (CI104_13555); protocatechuate 3,4-dioxygenase, beta subunit: pcaH (CI104_13550).
  Formate <=> CO2. Formate + NAD+ <=> H+ + CO2 + NADH (R00519, EC 1.17.1.9). Catalysed by formate dehydrogenase major subunit: CI104_24385, fdnG (CI104_24390); formate dehydrogenase iron-sulfur subunit: fdxH (CI104_24395); formate dehydrogenase subunit gamma: CI104_24400.
  4-Hydroxybenzoate <=> 3,4-Dihydroxybenzoate. 4-Hydroxybenzoate + Oxygen + NADPH + H+ <=> 3,4-Dihydroxybenzoate + NADP+ + H2O (R01298, EC 1.14.13.2). Catalysed by p-hydroxybenzoate 3-monooxygenase: pobA (CI104_21295).
  3-Hydroxybenzoate <=> 2,5-Dihydroxybenzoate. 3-Hydroxybenzoate + Oxygen + NADH + H+ <=> 2,5-Dihydroxybenzoate + NAD+ + H2O (R02589, EC 1.14.13.24). Catalysed by 3-hydroxybenzoate 6-monooxygenase: CI104_16805.
  Benzoate <=> (1R,6S)-1,6-Dihydroxycyclohexa-2,4-diene-1-carboxylate. Benzoate + NADPH + H+ + Oxygen <=> (1R,6S)-1,6-Dihydroxycyclohexa-2,4-diene-1-carboxylate + NADP+ (R05622, EC 1.14.12.10). Catalysed by benzoate/toluate 1,2-dioxygenase subunit alpha: CI104_13190; benzoate/toluate 1,2-dioxygenase subunit beta: benB; benzoate/toluate 1,2-dioxygenase reductase component: CI104_13180.
  S-(Hydroxymethyl)glutathione <=> S-Formylglutathione. S-(Hydroxymethyl)glutathione + NAD+ <=> S-Formylglutathione + NADH + H+ (R06983, EC 1.1.1.284). Catalysed by S-(hydroxymethyl)glutathione dehydrogenase / alcohol dehydrogenase: CI104_13580, CI104_25785, CI104_26390, CI104_27435.
  S-Formylglutathione <=> Formate. S-Formylglutathione + H2O <=> Formate + Glutathione (R00527, EC 3.1.2.12). Catalysed by S-formylglutathione hydrolase: fghA (CI104_16900), fghA (CI104_26375).
  D-Gluconic acid <=> 6-Phospho-D-gluconate. ATP + D-Gluconic acid <=> ADP + 6-Phospho-D-gluconate (R01737, EC 2.7.1.12). Catalysed by gluconokinase: CI104_01525, idnK (CI104_21940).
  D-Gluconic acid <=> 2-Keto-D-gluconic acid. D-Gluconic acid + NADP+ <=> 2-Keto-D-gluconic acid + NADPH + H+ (R01739, EC 1.1.1.215). Catalysed by glyoxylate/hydroxypyruvate/2-ketogluconate reductase: CI104_00895.
  2-Dehydro-3-deoxy-D-gluconate <=> (4S)-4,6-Dihydroxy-2,5-dioxohexanoate. 2-Dehydro-3-deoxy-D-gluconate + NAD+ <=> (4S)-4,6-Dihydroxy-2,5-dioxohexanoate + NADH + H+ (R01542, EC 1.1.1.127). Catalysed by 2-dehydro-3-deoxy-D-gluconate 5-dehydrogenase: kduD (CI104_11885), kduD (CI104_20445).
  L-Aspartate 4-semialdehyde <=> (2S,4S)-4-Hydroxy-2,3,4,5-tetrahydrodipicolinate. L-Aspartate 4-semialdehyde + Pyruvate <=> (2S,4S)-4-Hydroxy-2,3,4,5-tetrahydrodipicolinate + H2O (R10147, EC 4.3.3.7). Catalysed by 4-hydroxy-tetrahydrodipicolinate synthase: CI104_18400.
  3-Hydroxypimeloyl-CoA <=> 3-Oxopimeloyl-CoA. 3-Hydroxypimeloyl-CoA + NAD+ <=> 3-Oxopimeloyl-CoA + NADH + H+ (R05305, EC 1.1.1.35). Catalysed by 3-hydroxyacyl-CoA dehydrogenase / enoyl-CoA hydratase / 3-hydroxybutyryl-CoA epimerase: fadJ; 3-hydroxyacyl-CoA dehydrogenase / enoyl-CoA hydratase / 3-hydroxybutyryl-CoA epimerase / enoyl-CoA isomerase: fadB.
  3-Oxopimeloyl-CoA <=> Glutaryl-CoA. 3-Oxopimeloyl-CoA + CoA <=> Glutaryl-CoA + Acetyl-CoA (R05586, EC 2.3.1.16). Catalysed by acetyl-CoA acyltransferase: fadI, fadA.
  Xanthine <=> Urate. Xanthine + NAD+ + H2O <=> Urate + NADH + H+ (R02103, EC 1.17.1.4). Catalysed by xanthine dehydrogenase molybdenum-binding subunit: CI104_20885; xanthine dehydrogenase FAD-binding subunit: CI104_20890; xanthine dehydrogenase iron-sulfur-binding subunit: CI104_20895.
  Urea <=> HCO3- + Ammonia. Urea + 2 H2O <=> HCO3- + 2 Ammonia (R13420, EC 3.5.1.5). Catalysed by urease subunit alpha: ureC (CI104_03700); urease subunit beta: CI104_03705; urease subunit gamma: CI104_03710.
  Ammonia <=> L-Glutamine. ATP + L-Glutamate + Ammonia <=> ADP + Orthophosphate + L-Glutamine (R00253, EC 6.3.1.2). Catalysed by glutamine synthetase: glnA (CI104_24530).
  Dimethyl sulfide <=> Dimethyl sulfoxide. Dimethyl sulfide + Menaquinone + H2O <=> Dimethyl sulfoxide + Menaquinol (R09501, EC 1.8.5.3). Catalysed by anaerobic dimethyl sulfoxide reductase subunit A: CI104_08940, CI104_22940; anaerobic dimethyl sulfoxide reductase subunit B: dmsB (CI104_08945), dmsB (CI104_12715), dmsB (CI104_22935); anaerobic dimethyl sulfoxide reductase subunit C: CI104_08950, CI104_22930.
  3'-Phosphoadenylyl sulfate <=> Adenylyl sulfate. 3'-Phosphoadenylyl sulfate + H2O <=> Adenylyl sulfate + Orthophosphate (R00508, EC 3.1.3.7). Catalysed by 3'(2'), 5'-bisphosphate nucleotidase: CI104_22355.
  O-Succinyl-L-homoserine + Hydrogen sulfide <=> L-Homocysteine + Succinate (R01288, EC 2.5.1.48). Catalysed by cystathionine gamma-synthase: CI104_24060.
  3-Oxoadipate <=> 3-Oxoadipyl-CoA. Succinyl-CoA + 3-Oxoadipate <=> Succinate + 3-Oxoadipyl-CoA (R02990, EC 2.8.3.6). Catalysed by 3-oxoadipate CoA-transferase, alpha subunit: CI104_13805.
  Thiosulfate <=> Sulfite. Thiosulfate + Cyanide ion <=> Sulfite + Thiocyanate (R01931, EC 2.8.1.1). Catalysed by thiosulfate/3-mercaptopyruvate sulfurtransferase: CI104_18575; thiosulfate sulfurtransferase: CI104_01600.
  Thiosulfate <=> Hydrogen sulfide. Thiosulfate + Menaquinol <=> Sulfite + Hydrogen sulfide + Menaquinone (R10149, EC 1.8.5.5). Catalysed by thiosulfate reductase cytochrome b subunit: CI104_12255.
  Thiosulfate <=> Tetrathionate. Tetrathionate + 2 e- <=> 2 Thiosulfate (R10150). Catalysed by tetrathionate reductase subunit A: CI104_12205; tetrathionate reductase subunit B: CI104_12215; tetrathionate reductase subunit C: CI104_12210.
  Carbamoyl phosphate <=> Ammonia + CO2. ATP + Ammonia + HCO3- <=> ADP + Carbamoyl phosphate + H2O (R00150, EC 2.7.2.2). Catalysed by carbamate kinase: CI104_04350, CI104_20535, arcC (CI104_20925), arcC (CI104_22050).
  D-Glucose 1-phosphate <=> UDP-glucose. UTP + D-Glucose 1-phosphate <=> Diphosphate + UDP-glucose (R00289, EC 2.7.7.9). Catalysed by UTP--glucose-1-phosphate uridylyltransferase: galU (CI104_14310), galF (CI104_16460).
  UDP-glucose <=> UDP-glucuronate. UDP-glucose + H2O + 2 NAD+ <=> UDP-glucuronate + 2 NADH + 2 H+ (R00286, EC 1.1.1.22). Catalysed by UDPglucose 6-dehydrogenase: CI104_16390.
  O-Phospho-L-serine <=> L-Serine. O-Phospho-L-serine + H2O <=> L-Serine + Orthophosphate (R00582, EC 3.1.3.3). Catalysed by phosphoserine phosphatase: serB (CI104_21150).
  (R)-Lactate <=> Pyruvate. (R)-Lactate + NAD+ <=> Pyruvate + NADH + H+ (R00704, EC 1.1.1.28). Catalysed by D-lactate dehydrogenase (quinone): CI104_16765; D-lactate dehydrogenase: CI104_13705.
  Ethanol <=> Acetaldehyde. Ethanol + NADP+ <=> Acetaldehyde + NADPH + H+ (R00746, EC 1.1.1.2). Catalysed by alcohol/geraniol dehydrogenase (NADP+): CI104_21935.
  Ethanol <=> Acetaldehyde. Ethanol + NAD+ <=> Acetaldehyde + NADH + H+ (R00754, EC 1.1.1.1). Catalysed by S-(hydroxymethyl)glutathione dehydrogenase / alcohol dehydrogenase: CI104_13580, CI104_25785, CI104_26390, CI104_27435; alcohol dehydrogenase: CI104_18260; acetaldehyde dehydrogenase / alcohol dehydrogenase: CI104_14295; alcohol dehydrogenase, propanol-preferring: CI104_09930; alcohol dehydrogenase: CI104_00750, fucO (CI104_24305), CI104_26350.
  D-Fructose 1-phosphate <=> Glycerone phosphate. D-Fructose 1-phosphate <=> Glycerone phosphate + D-Glyceraldehyde (R02568, EC 4.1.2.13). Catalysed by fructose-bisphosphate aldolase, class II: CI104_04345, fba, CI104_09865, CI104_24350; fructose-bisphosphate aldolase, class I: CI104_16645.
  D-Glucose 1-phosphate <=> alpha-D-Glucose. D-Glucose 1-phosphate + H2O <=> alpha-D-Glucose + Orthophosphate (R00947, EC 3.1.3.10). Catalysed by glucose-1-phosphatase: CI104_10145; glucose-1-phosphatase: CI104_24455.
  alpha-D-Glucose <=> beta-D-Glucose (R01602, EC 5.1.3.3). Catalysed by aldose 1-epimerase: galM (CI104_08170), CI104_18690, CI104_24490.
  beta-D-Glucose <=> D-Glucono-1,5-lactone. beta-D-Glucose + NAD+ <=> D-Glucono-1,5-lactone + NADH + H+ (R01520, EC 1.1.1.47). Catalysed by glucose 1-dehydrogenase: CI104_21450.
  beta-D-Glucose <=> D-Glucono-1,5-lactone. beta-D-Glucose + NADP+ <=> D-Glucono-1,5-lactone + NADPH + H+ (R01521, EC 1.1.1.47). Catalysed by glucose 1-dehydrogenase: CI104_21450.

This pathway is Microbial metabolism in diverse environments - Citrobacter farmeri.
KEGG pathway cfar01120
